Thiamine metabolism in Saccharomyces cerevisiae S288C
Subsystem of DBVPG1373 (cdanielmachado/yeast_36_strains), a genome-scale metabolic model of Saccharomyces cerevisiae S288C. It holds 9 reactions and 2 genes.
The model file names no subsystems; reactions are grouped by the subsystem or pathway that their identifiers have in BiGG, VMH, KEGG or MetaCyc, so a group may be only a fragment of its pathway.

- 5-amino-1-(5-phospho-D-ribosyl)imidazole + 2 H+ => 4-Amino-5-hydroxymethyl-2-methylpyrimidine + Glycolaldehyde + Phosphate in the cytosol. 4 amino 5 hydroxymethyl 2 methylpyrimidine synthetase, no gene assigned.
- 2 H2O + Thiamine diphosphate => H+ + 2 Phosphate + Thiamin in the extracellular space. Thiamin diphosphatase  extracellular (EC 3.1.3.2), encoded by PHO3 [YBR092C].
- H2O + Thiamin monophosphate => Phosphate + Thiamin in the cytosol. Thiamin phosphatase (EC 3.1.3.2), no gene assigned.
- ATP + Thiamin => AMP + H+ + Thiamine diphosphate in the cytosol. Thiamine diphosphokinase (EC 2.7.6.2), encoded by THI80 [YOR143C].
- ATP + Thiamine diphosphate => ADP + Thiamin triphosphate in the cytosol. Thiamine diphosphate kinase (EC 2.7.4.15, 2.7.6.2), encoded by THI80 [YOR143C].
- H2O + Thiamin => 4-Amino-5-hydroxymethyl-2-methylpyrimidine + 4-Methyl-5-(2-hydroxyethyl)-thiazole + H+ in the cytosol. Thiaminase (EC 3.5.99.2), no gene assigned.
- H2O + Thiamin monophosphate => Phosphate + Thiamin in the extracellular space. Thiamin phosphatase  extracellular (EC 3.1.3.2), encoded by PHO3 [YBR092C].
- O Acetyl L homoserine + L-Cysteine + Glycine + H+ + D-Xylulose 5-phosphate => 4-Aminobutanoate + 4-Methyl-5-(2-phosphoethyl)-thiazole + Acetate + CO2 + 3 H2O + Ammonium + Pyruvate in the cytosol. Thiazole phosphate synthesis  xylulose 5 phosphate   yeast specific, no gene assigned.
- O Acetyl L homoserine + L-Cysteine + Glycine + H+ + Alpha-D-Ribose 5-phosphate => 4-Aminobutanoate + 4-Methyl-5-(2-phosphoethyl)-thiazole + Acetate + CO2 + 3 H2O + Ammonium + Pyruvate in the cytosol. Thiazole phosphate synthesis  ribose 5 phosphate   yeast specifc, no gene assigned.

Genes: PHO3, THI80